Metabolic pathways - Peribacillus sp. S4 (part 2 of 5)
KEGG pathway pers01100
Organism: Peribacillus sp. S4 (Prokaryotes > Bacteria > Bacilli > Peribacillus)
Derived from the reference map by orthology, which does not show that the pathway is active here.
Only part of this genome's gene assignments is listed here.

Menaquinone biosynthesis, chorismate (+ polyprenyl-PP) => menaquinol (module M00116, complete in this genome)
Step 1: Chorismate <=> Isochorismate (R01717, EC 5.4.4.2). Catalysed by menaquinone-specific isochorismate synthase: ACJ9PY_23895.
Step 2: Isochorismate <=> 2-Succinyl-5-enolpyruvyl-6-hydroxy-3-cyclohexene-1-carboxylate. Isochorismate + 2-Oxoglutarate <=> 2-Succinyl-5-enolpyruvyl-6-hydroxy-3-cyclohexene-1-carboxylate + CO2 (R08165, EC 2.2.1.9). Catalysed by 2-succinyl-5-enolpyruvyl-6-hydroxy-3-cyclohexene-1-carboxylate synthase: menD (ACJ9PY_23890).
Step 3: 2-Succinyl-5-enolpyruvyl-6-hydroxy-3-cyclohexene-1-carboxylate <=> (1R,6R)-6-Hydroxy-2-succinylcyclohexa-2,4-diene-1-carboxylate. 2-Succinyl-5-enolpyruvyl-6-hydroxy-3-cyclohexene-1-carboxylate <=> (1R,6R)-6-Hydroxy-2-succinylcyclohexa-2,4-diene-1-carboxylate + Pyruvate (R08166, EC 4.2.99.20). Catalysed by 2-succinyl-6-hydroxy-2,4-cyclohexadiene-1-carboxylate synthase: menH (ACJ9PY_23885).
Step 4: (1R,6R)-6-Hydroxy-2-succinylcyclohexa-2,4-diene-1-carboxylate <=> 2-Succinylbenzoate. 2-Succinylbenzoate + H2O <=> (1R,6R)-6-Hydroxy-2-succinylcyclohexa-2,4-diene-1-carboxylate (R04031, EC 4.2.1.113). Catalysed by o-succinylbenzoate synthase: menC (ACJ9PY_04835), menC (ACJ9PY_10025), menC (ACJ9PY_23870).
Step 5: 2-Succinylbenzoate <=> 2-Succinylbenzoyl-CoA. Reaction R04030.
Step 6: 2-Succinylbenzoyl-CoA <=> 1,4-Dihydroxy-2-naphthoyl-CoA. 2-Succinylbenzoyl-CoA <=> 1,4-Dihydroxy-2-naphthoyl-CoA + H2O (R07263, EC 4.1.3.36). Catalysed by naphthoate synthase: menB (ACJ9PY_23880).
Step 7: 1,4-Dihydroxy-2-naphthoyl-CoA <=> 1,4-Dihydroxy-2-naphthoate. 1,4-Dihydroxy-2-naphthoyl-CoA + H2O <=> 1,4-Dihydroxy-2-naphthoate + CoA (R07262, EC 3.1.2.28). Catalysed by 1,4-dihydroxy-2-naphthoyl-CoA hydrolase: ACJ9PY_24620.
Step 8: 1,4-Dihydroxy-2-naphthoate + all-trans-Polyprenyl diphosphate <=> Demethylmenaquinol. Reaction R10757.
Step 9: Demethylmenaquinol <=> Menaquinol. Reaction R09736.

UDP-MurNAc biosynthesis, Fru-6P => UDP-MurNAc (module M00995, complete in this genome)
Step 1: D-Fructose 6-phosphate <=> D-Glucosamine 6-phosphate. L-Glutamine + D-Fructose 6-phosphate <=> L-Glutamate + D-Glucosamine 6-phosphate (R00768, EC 2.6.1.16). Catalysed by glutamine---fructose-6-phosphate transaminase (isomerizing): glmS (ACJ9PY_01025).
Step 2: D-Glucosamine 6-phosphate <=> alpha-D-Glucosamine 1-phosphate. Reaction R02060.
Step 3: alpha-D-Glucosamine 1-phosphate <=> N-Acetyl-alpha-D-glucosamine 1-phosphate. Acetyl-CoA + alpha-D-Glucosamine 1-phosphate <=> CoA + N-Acetyl-alpha-D-glucosamine 1-phosphate (R05332, EC 2.3.1.157). Catalysed by bifunctional UDP-N-acetylglucosamine pyrophosphorylase / glucosamine-1-phosphate N-acetyltransferase: glmU (ACJ9PY_00285).
Step 4: N-Acetyl-alpha-D-glucosamine 1-phosphate <=> UDP-N-acetyl-alpha-D-glucosamine. UTP + N-Acetyl-alpha-D-glucosamine 1-phosphate <=> Diphosphate + UDP-N-acetyl-alpha-D-glucosamine (R00416, EC 2.7.7.23). Catalysed by bifunctional UDP-N-acetylglucosamine pyrophosphorylase / glucosamine-1-phosphate N-acetyltransferase: glmU.
Step 5: UDP-N-acetyl-alpha-D-glucosamine <=> UDP-N-acetyl-3-(1-carboxyvinyl)-D-glucosamine. Phosphoenolpyruvate + UDP-N-acetyl-alpha-D-glucosamine <=> UDP-N-acetyl-3-(1-carboxyvinyl)-D-glucosamine + Orthophosphate (R00660, EC 2.5.1.7). Catalysed by UDP-N-acetylglucosamine 1-carboxyvinyltransferase: murA (ACJ9PY_25820).
Step 6: UDP-N-acetyl-3-(1-carboxyvinyl)-D-glucosamine <=> UDP-N-acetylmuramate. UDP-N-acetylmuramate + NAD+ <=> UDP-N-acetyl-3-(1-carboxyvinyl)-D-glucosamine + NADH + H+ (R03191, EC 1.3.1.98). Catalysed by UDP-N-acetylmuramate dehydrogenase: murB (ACJ9PY_07810). Alternatively: UDP-N-acetylmuramate + NADP+ <=> UDP-N-acetyl-3-(1-carboxyvinyl)-D-glucosamine + NADPH + H+ (R03192, EC 1.3.1.98). Catalysed by UDP-N-acetylmuramate dehydrogenase: murB.

Shikimate pathway, phosphoenolpyruvate + erythrose-4P => chorismate (module M00022, complete in this genome)
Step 1: Phosphoenolpyruvate + D-Erythrose 4-phosphate <=> 2-Dehydro-3-deoxy-D-arabino-heptonate 7-phosphate. Reaction R01826.
Step 2: 2-Dehydro-3-deoxy-D-arabino-heptonate 7-phosphate <=> 3-Dehydroquinate. 2-Dehydro-3-deoxy-D-arabino-heptonate 7-phosphate <=> 3-Dehydroquinate + Orthophosphate (R03083, EC 4.2.3.4). Catalysed by 3-dehydroquinate synthase: aroB (ACJ9PY_16540).
Step 3: 3-Dehydroquinate <=> 3-Dehydroshikimate. 3-Dehydroquinate <=> 3-Dehydroshikimate + H2O (R03084, EC 4.2.1.10). Catalysed by 3-dehydroquinate dehydratase I: aroD (ACJ9PY_02155); 3-dehydroquinate dehydratase II: aroQ (ACJ9PY_17345).
Step 4: 3-Dehydroshikimate <=> Shikimate. Shikimate + NADP+ <=> 3-Dehydroshikimate + NADPH + H+ (R02413, EC 1.1.1.25). Catalysed by shikimate dehydrogenase: aroE (ACJ9PY_17950).
Step 5: Shikimate <=> Shikimate 3-phosphate. Reaction R02412.
Step 6: Shikimate 3-phosphate <=> 5-O-(1-Carboxyvinyl)-3-phosphoshikimate. Phosphoenolpyruvate + Shikimate 3-phosphate <=> Orthophosphate + 5-O-(1-Carboxyvinyl)-3-phosphoshikimate (R03460, EC 2.5.1.19). Catalysed by 3-phosphoshikimate 1-carboxyvinyltransferase: aroA (ACJ9PY_16520).
Step 7: 5-O-(1-Carboxyvinyl)-3-phosphoshikimate <=> Chorismate. 5-O-(1-Carboxyvinyl)-3-phosphoshikimate <=> Chorismate + Orthophosphate (R01714, EC 4.2.3.5). Catalysed by chorismate synthase: aroC (ACJ9PY_16545).

Citrate cycle, second carbon oxidation, 2-oxoglutarate => oxaloacetate (module M00011, complete in this genome)
Step 1: 2-Oxoglutarate + Enzyme N6-(lipoyl)lysine => [Dihydrolipoyllysine-residue succinyltransferase] S-succinyldihydrolipoyllysine. Reaction R00621 then R03316 or R01700.
Step 2: [Dihydrolipoyllysine-residue succinyltransferase] S-succinyldihydrolipoyllysine => Succinyl-CoA + Enzyme N6-(dihydrolipoyl)lysine. Succinyl-CoA + Enzyme N6-(dihydrolipoyl)lysine <=> CoA + [Dihydrolipoyllysine-residue succinyltransferase] S-succinyldihydrolipoyllysine (R02570, EC 2.3.1.61). Catalysed by 2-oxoglutarate dehydrogenase E2 component (dihydrolipoamide succinyltransferase): odhB (ACJ9PY_14805).
Step 3: Enzyme N6-(dihydrolipoyl)lysine <=> Enzyme N6-(lipoyl)lysine. Enzyme N6-(dihydrolipoyl)lysine + NAD+ <=> Enzyme N6-(lipoyl)lysine + NADH + H+ (R07618, EC 1.8.1.4). Catalysed by dihydrolipoyl dehydrogenase: lpdA (ACJ9PY_05495), lpdA (ACJ9PY_07455), lpdA (ACJ9PY_12525), lpdA (ACJ9PY_12575), lpdA (ACJ9PY_17195).
Step 4: Succinyl-CoA <=> Succinate. ATP + Succinate + CoA <=> ADP + Orthophosphate + Succinyl-CoA (R00405, EC 6.2.1.5). Catalysed by succinyl-CoA synthetase alpha subunit: sucD (ACJ9PY_08200); succinyl-CoA synthetase beta subunit: sucC (ACJ9PY_08195).
Step 5: Succinate <=> Fumarate. Quinone + Succinate <=> Hydroquinone + Fumarate (R02164, EC 1.3.5.1). Catalysed by succinate dehydrogenase flavoprotein subunit: sdhA (ACJ9PY_18960); succinate dehydrogenase iron-sulfur subunit: sdhB (ACJ9PY_18955).
Step 6: Fumarate <=> (S)-Malate. (S)-Malate <=> Fumarate + H2O (R01082, EC 4.2.1.2). Catalysed by fumarate hydratase, class II: fumC (ACJ9PY_05615).
Step 7: (S)-Malate <=> Oxaloacetate. Reaction R00342 (mdh), as in step 6 of module M00012.

Pentose phosphate pathway, non-oxidative phase, fructose-6P => ribose-5P (module M00007, complete in this genome)
Step 1: D-Fructose 6-phosphate + D-Glyceraldehyde 3-phosphate <=> D-Erythrose 4-phosphate + D-Xylulose 5-phosphate (R01067, EC 2.2.1.1). Catalysed by transketolase: ACJ9PY_05105, tkt (ACJ9PY_09790).
Step 2: D-Erythrose 4-phosphate + D-Fructose 6-phosphate <=> Sedoheptulose 7-phosphate + D-Glyceraldehyde 3-phosphate. Sedoheptulose 7-phosphate + D-Glyceraldehyde 3-phosphate <=> D-Erythrose 4-phosphate + D-Fructose 6-phosphate (R08575, EC 2.2.1.2). Catalysed by transaldolase: fsa (ACJ9PY_26025).
Step 3: Sedoheptulose 7-phosphate + D-Glyceraldehyde 3-phosphate <=> D-Ribose 5-phosphate + D-Xylulose 5-phosphate (R01641, EC 2.2.1.1). Catalysed by transketolase: ACJ9PY_05105, tkt.
Step 4: D-Xylulose 5-phosphate <=> D-Ribulose 5-phosphate. D-Ribulose 5-phosphate <=> D-Xylulose 5-phosphate (R01529, EC 5.1.3.1). Catalysed by ribulose-phosphate 3-epimerase: rpe (ACJ9PY_08040).
Step 5: D-Ribulose 5-phosphate <=> D-Ribose 5-phosphate. D-Ribose 5-phosphate <=> D-Ribulose 5-phosphate (R01056, EC 5.3.1.6). Catalysed by ribose 5-phosphate isomerase B: rpiB (ACJ9PY_25960).

Biotin biosynthesis, pimeloyl-ACP/CoA => biotin (module M00123, complete in this genome)
Step 1: Pimeloyl-[acyl-carrier protein] <=> 8-Amino-7-oxononanoate. Pimeloyl-[acyl-carrier protein] + L-Alanine <=> 8-Amino-7-oxononanoate + Acyl-carrier protein + CO2 (R10124, EC 2.3.1.47). Catalysed by 8-amino-7-oxononanoate synthase: bioF (ACJ9PY_02575).
Step 2: New starting compound: Pimeloyl-CoA <=> 8-Amino-7-oxononanoate. Pimeloyl-CoA + L-Alanine <=> 8-Amino-7-oxononanoate + CoA + CO2 (R03210, EC 2.3.1.47). Catalysed by 8-amino-7-oxononanoate synthase: bioF.
Step 3: 8-Amino-7-oxononanoate <=> 7,8-Diaminononanoate. S-Adenosyl-L-methionine + 8-Amino-7-oxononanoate <=> S-Adenosyl-4-methylthio-2-oxobutanoate + 7,8-Diaminononanoate (R03231, EC 2.6.1.62). Catalysed by adenosylmethionine---8-amino-7-oxononanoate aminotransferase: bioA (ACJ9PY_23490).
Step 4: 7,8-Diaminononanoate <=> Dethiobiotin. ATP + 7,8-Diaminononanoate + CO2 <=> ADP + Orthophosphate + Dethiobiotin (R03182, EC 6.3.3.3). Catalysed by dethiobiotin synthetase: bioD (ACJ9PY_23485).
Step 5: Dethiobiotin <=> Biotin. Dethiobiotin + Sulfur donor + 2 S-Adenosyl-L-methionine + 2 e- + 2 H+ <=> Biotin + 2 L-Methionine + 2 5'-Deoxyadenosine (R01078, EC 2.8.1.6). Catalysed by biotin synthase: bioB (ACJ9PY_23475).

Histidine degradation, histidine => N-formiminoglutamate => glutamate (module M00045, complete in this genome)
Step 1: L-Histidine <=> Urocanate. L-Histidine <=> Urocanate + Ammonia (R01168, EC 4.3.1.3). Catalysed by histidine ammonia-lyase: hutH (ACJ9PY_02020), hutH (ACJ9PY_10625), hutH (ACJ9PY_15345).
Step 2: Urocanate <=> 4-Imidazolone-5-propanoate. 4-Imidazolone-5-propanoate <=> Urocanate + H2O (R02914, EC 4.2.1.49). Catalysed by urocanate hydratase: hutU (ACJ9PY_10600).
Step 3: 4-Imidazolone-5-propanoate <=> N-Formimino-L-glutamate. 4-Imidazolone-5-propanoate + H2O <=> N-Formimino-L-glutamate (R02288, EC 3.5.2.7). Catalysed by imidazolonepropionase: hutI (ACJ9PY_10605).
Step 4: N-Formimino-L-glutamate <=> N-Formyl-L-glutamate. Reaction R02286.
Step 5: N-Formyl-L-glutamate <=> L-Glutamate. Reaction R00525.
Alternative to steps 4-5: N-Formimino-L-glutamate <=> L-Glutamate. N-Formimino-L-glutamate + H2O <=> L-Glutamate + Formamide (R02285, EC 3.5.3.8). Catalysed by formiminoglutamase: hutG (ACJ9PY_10040), hutG (ACJ9PY_10810).

Pantothenate biosynthesis, valine/L-aspartate => pantothenate (module M00119, complete in this genome)
Step 1: L-Valine <=> 3-Methyl-2-oxobutanoic acid. Reaction R01214 (ACJ9PY_13395), as in step 5 of module M00019.
Step 2: 3-Methyl-2-oxobutanoic acid <=> 2-Dehydropantoate. 5,10-Methylenetetrahydrofolate + 3-Methyl-2-oxobutanoic acid + H2O <=> Tetrahydrofolate + 2-Dehydropantoate (R01226, EC 2.1.2.11). Catalysed by 3-methyl-2-oxobutanoate hydroxymethyltransferase: panB (ACJ9PY_16430).
Step 3: 2-Dehydropantoate <=> (R)-Pantoate. Reaction R02472.
Step 4: New starting compound: L-Aspartate <=> beta-Alanine. L-Aspartate <=> beta-Alanine + CO2 (R00489, EC 4.1.1.11). Catalysed by aspartate 1-decarboxylase: panD (ACJ9PY_16420).
Step 5: (R)-Pantoate + beta-Alanine <=> Pantothenate. ATP + (R)-Pantoate + beta-Alanine <=> AMP + Diphosphate + Pantothenate (R02473, EC 6.3.2.1). Catalysed by pantoate--beta-alanine ligase: panC (ACJ9PY_16425).

Glycogen biosynthesis, glucose-1P => glycogen/starch (module M00854, complete in this genome)
Step 1: D-Glucose 1-phosphate <=> UDP-glucose. UTP + D-Glucose 1-phosphate <=> Diphosphate + UDP-glucose (R00289, EC 2.7.7.9). Catalysed by UTP--glucose-1-phosphate uridylyltransferase: galU (ACJ9PY_04590), galU (ACJ9PY_13070), galU (ACJ9PY_18280), galU (ACJ9PY_18355), galU (ACJ9PY_23270).
Step 2: UDP-glucose <=> Amylose. Reaction R00292.
Step 3: From the substrate of step 1: D-Glucose 1-phosphate <=> ADP-glucose. ATP + D-Glucose 1-phosphate <=> Diphosphate + ADP-glucose (R00948, EC 2.7.7.27). Catalysed by glucose-1-phosphate adenylyltransferase: glgD (ACJ9PY_13205), ACJ9PY_13210.
Step 4: ADP-glucose <=> Amylose. ADP-glucose + Amylose <=> ADP + Amylose (R02421, EC 2.4.1.21). Catalysed by starch synthase: glgA (ACJ9PY_13200).
Step 5: Amylose <=> Starch (R02110, EC 2.4.1.18). Catalysed by 1,4-alpha-glucan branching enzyme: glgB (ACJ9PY_13215).

Tryptophan biosynthesis, chorismate => tryptophan (module M00023, complete in this genome)
Step 1: Chorismate <=> Anthranilate. Chorismate + Ammonia <=> Anthranilate + Pyruvate + H2O (R00985, EC 4.1.3.27). Catalysed by anthranilate synthase component I: trpE (ACJ9PY_07495). Alternatively: Chorismate + L-Glutamine <=> Anthranilate + Pyruvate + L-Glutamate (R00986, EC 4.1.3.27). Catalysed by anthranilate synthase component I: trpE.
Step 2: Anthranilate <=> N-(5-Phospho-D-ribosyl)anthranilate. Reaction R01073.
Step 3: N-(5-Phospho-D-ribosyl)anthranilate <=> 1-(2-Carboxyphenylamino)-1-deoxy-D-ribulose 5-phosphate. Reaction R03509.
Step 4: 1-(2-Carboxyphenylamino)-1-deoxy-D-ribulose 5-phosphate <=> Indoleglycerol phosphate. Reaction R03508.
Step 5: Indoleglycerol phosphate <=> L-Tryptophan. L-Serine + Indoleglycerol phosphate <=> L-Tryptophan + D-Glyceraldehyde 3-phosphate + H2O (R02722, EC 4.2.1.20). Catalysed by tryptophan synthase alpha chain: trpA (ACJ9PY_07525).

Ornithine biosynthesis, glutamate => ornithine (module M00028, complete in this genome)
Step 1: L-Glutamate <=> N-Acetyl-L-glutamate. Reaction R00259.
Step 2: N-Acetyl-L-glutamate <=> N-Acetyl-L-glutamate 5-phosphate. ATP + N-Acetyl-L-glutamate <=> ADP + N-Acetyl-L-glutamate 5-phosphate (R02649, EC 2.7.2.8). Catalysed by acetylglutamate kinase: argB (ACJ9PY_06210).
Step 3: N-Acetyl-L-glutamate 5-phosphate <=> N-Acetyl-L-glutamate 5-semialdehyde. N-Acetyl-L-glutamate 5-semialdehyde + Orthophosphate + NADP+ <=> N-Acetyl-L-glutamate 5-phosphate + NADPH + H+ (R03443, EC 1.2.1.38). Catalysed by N-acetyl-gamma-glutamyl-phosphate reductase: argC (ACJ9PY_06200).
Step 4: N-Acetyl-L-glutamate 5-semialdehyde <=> N-Acetylornithine. N-Acetylornithine + 2-Oxoglutarate <=> N-Acetyl-L-glutamate 5-semialdehyde + L-Glutamate (R02283, EC 2.6.1.11). Catalysed by acetylornithine/N-succinyldiaminopimelate aminotransferase: ACJ9PY_06215.
Step 5: N-Acetylornithine <=> L-Ornithine. Reaction R00669 or R02282.

Formaldehyde assimilation, ribulose monophosphate pathway (module M00345, complete in this genome)
Step 1: D-Ribulose 5-phosphate + Formaldehyde <=> D-arabino-Hex-3-ulose 6-phosphate (R05338, EC 4.1.2.43). Catalysed by 3-hexulose-6-phosphate synthase: hxlA (ACJ9PY_21935).
Step 2: D-arabino-Hex-3-ulose 6-phosphate <=> D-Fructose 6-phosphate (R05339, EC 5.3.1.27). Catalysed by 6-phospho-3-hexuloisomerase: hxlB (ACJ9PY_21930).
Step 3: D-Fructose 6-phosphate <=> D-Fructose 1,6-bisphosphate. Reaction R00756 (pfkA), as in step 3 of module M00001.
Step 4: D-Fructose 1,6-bisphosphate <=> D-Glyceraldehyde 3-phosphate. Reaction R01068.

Coenzyme A biosynthesis, pantothenate => CoA (module M00120, complete in this genome)
Step 1: Pantothenate <=> D-4'-Phosphopantothenate. ATP + Pantothenate <=> ADP + D-4'-Phosphopantothenate (R03018, EC 2.7.1.33). Catalysed by type I pantothenate kinase: coaA (ACJ9PY_03170).
Step 2: D-4'-Phosphopantothenate <=> (R)-4'-Phosphopantothenoyl-L-cysteine. Reaction R04230 or R04231.
Step 3: (R)-4'-Phosphopantothenoyl-L-cysteine <=> Pantetheine 4'-phosphate. Reaction R03269.
Step 4: Pantetheine 4'-phosphate <=> Dephospho-CoA. ATP + Pantetheine 4'-phosphate <=> Diphosphate + Dephospho-CoA (R03035, EC 2.7.7.3). Catalysed by pantetheine-phosphate adenylyltransferase: coaD (ACJ9PY_07700).
Step 5: Dephospho-CoA <=> CoA. ATP + Dephospho-CoA <=> ADP + CoA (R00130, EC 2.7.1.24). Catalysed by dephospho-CoA kinase: coaE (ACJ9PY_19220).

Assimilatory sulfate reduction, sulfate => H2S (module M00176, complete in this genome)
Step 1: Sulfate <=> Adenylyl sulfate. ATP + Sulfate <=> Diphosphate + Adenylyl sulfate (R00529, EC 2.7.7.4). Catalysed by sulfate adenylyltransferase: sat (ACJ9PY_13275).
Step 2: Adenylyl sulfate <=> 3'-Phosphoadenylyl sulfate. ATP + Adenylyl sulfate <=> ADP + 3'-Phosphoadenylyl sulfate (R00509, EC 2.7.1.25). Catalysed by adenylylsulfate kinase: cysC (ACJ9PY_13270), cysC (ACJ9PY_13925).
Step 3: 3'-Phosphoadenylyl sulfate <=> Sulfite. Reaction R02021.
Step 4: Sulfite <=> Hydrogen sulfide. Hydrogen sulfide + 3 NADP+ + 3 H2O <=> Sulfite + 3 NADPH + 3 H+ (R00858, EC 1.8.1.2). Catalysed by sulfite reductase (NADPH) hemoprotein beta-component: cysI (ACJ9PY_11490).

Leucine biosynthesis, 2-oxoisovalerate => 2-oxoisocaproate (module M00432, complete in this genome)
Step 1: 3-Methyl-2-oxobutanoic acid + Acetyl-CoA <=> alpha-Isopropylmalate. Reaction R01213.
Step 2: alpha-Isopropylmalate => (2R,3S)-3-Isopropylmalate. alpha-Isopropylmalate <=> 2-Isopropylmaleate + H2O (R03968, EC 4.2.1.33). Catalysed by 3-isopropylmalate/(R)-2-methylmalate dehydratase large subunit: leuC (ACJ9PY_18825); 3-isopropylmalate/(R)-2-methylmalate dehydratase small subunit: leuD (ACJ9PY_18820). Then: (2R,3S)-3-Isopropylmalate <=> 2-Isopropylmaleate + H2O (R04001, EC 4.2.1.33). Catalysed by 3-isopropylmalate/(R)-2-methylmalate dehydratase large subunit: leuC; 3-isopropylmalate/(R)-2-methylmalate dehydratase small subunit: leuD.
Step 3: (2R,3S)-3-Isopropylmalate <=> 4-Methyl-2-oxopentanoate. (2R,3S)-3-Isopropylmalate + NAD+ <=> (2S)-2-Isopropyl-3-oxosuccinate + NADH + H+ (R04426, EC 1.1.1.85). Catalysed by 3-isopropylmalate dehydrogenase: leuB (ACJ9PY_18830). Then: 4-Methyl-2-oxopentanoate + CO2 <=> (2S)-2-Isopropyl-3-oxosuccinate (R01652). Non-enzymatic.

Adenine ribonucleotide biosynthesis, IMP => ADP,ATP (module M00049, complete in this genome)
Step 1: IMP <=> N6-(1,2-Dicarboxyethyl)-AMP. Reaction R01135.
Step 2: N6-(1,2-Dicarboxyethyl)-AMP <=> AMP. N6-(1,2-Dicarboxyethyl)-AMP <=> Fumarate + AMP (R01083, EC 4.3.2.2). Catalysed by adenylosuccinate lyase: purB.
Step 3: AMP => ADP. Reaction R00127 or R00333.
Step 4: ADP <=> ATP. ATP + NDP <=> ADP + Nucleoside triphosphate (R00331, EC 2.7.4.6). Catalysed by nucleoside-diphosphate kinase: ndk (ACJ9PY_16565).

Proline biosynthesis, glutamate => proline (module M00015, complete in this genome)
Step 1: L-Glutamate <=> L-Glutamyl 5-phosphate. ATP + L-Glutamate <=> ADP + L-Glutamyl 5-phosphate (R00239, EC 2.7.2.11). Catalysed by glutamate 5-kinase: proB (ACJ9PY_16130).
Step 2: L-Glutamyl 5-phosphate <=> L-Glutamate 5-semialdehyde. Reaction R03313.
Step 3: L-Glutamate 5-semialdehyde <=> (S)-1-Pyrroline-5-carboxylate. L-Glutamate 5-semialdehyde <=> (S)-1-Pyrroline-5-carboxylate + H2O (R03314). Non-enzymatic.
Step 4: (S)-1-Pyrroline-5-carboxylate <=> L-Proline. L-Proline + NADP+ <=> (S)-1-Pyrroline-5-carboxylate + NADPH + H+ (R01251, EC 1.5.1.2). Catalysed by pyrroline-5-carboxylate reductase: proC (ACJ9PY_04715), proC (ACJ9PY_17055), proC (ACJ9PY_22755).

Assimilatory nitrate reduction, nitrate => ammonia (module M00531, complete in this genome)
Step 1: Nitrate <=> Nitrite. Reaction R00791 or R00794 or R00796 or R00798.
Step 2: Nitrite <=> Ammonia. Ammonia + 3 NAD+ + 2 H2O <=> Nitrite + 3 NADH + 3 H+ (R00787, EC 1.7.1.4). Catalysed by nitrite reductase [NAD(P)H] small subunit: nirD (ACJ9PY_12750); nitrite reductase [NAD(P)H] large subunit: nirB (ACJ9PY_12755), nirB (ACJ9PY_12775). Alternatively: Ammonia + 3 NADP+ + 2 H2O <=> Nitrite + 3 NADPH + 3 H+ (R00789, EC 1.7.1.4). Catalysed by nitrite reductase [NAD(P)H] small subunit: nirD; nitrite reductase [NAD(P)H] large subunit: nirB.

Thiamine salvage pathway, HMP/HET => TMP (module M00899, complete in this genome)
Step 1: 5-(2-Hydroxyethyl)-4-methylthiazole <=> 4-Methyl-5-(2-phosphooxyethyl)thiazole. ATP + 5-(2-Hydroxyethyl)-4-methylthiazole <=> ADP + 4-Methyl-5-(2-phosphooxyethyl)thiazole (R04448, EC 2.7.1.50). Catalysed by hydroxyethylthiazole kinase: thiM (ACJ9PY_06850).
Step 2: New starting compound: 4-Amino-5-hydroxymethyl-2-methylpyrimidine <=> 4-Amino-2-methyl-5-(phosphooxymethyl)pyrimidine. Reaction R03471.
Step 3: 4-Amino-2-methyl-5-(phosphooxymethyl)pyrimidine <=> 4-Amino-5-hydroxymethyl-2-methylpyrimidine diphosphate. Reaction R04509.
Step 4: 4-Amino-5-hydroxymethyl-2-methylpyrimidine diphosphate + 4-Methyl-5-(2-phosphooxyethyl)thiazole <=> Thiamin monophosphate. 4-Amino-5-hydroxymethyl-2-methylpyrimidine diphosphate + 4-Methyl-5-(2-phosphooxyethyl)thiazole <=> Diphosphate + Thiamin monophosphate (R03223, EC 2.5.1.3). Catalysed by thiamine-phosphate pyrophosphorylase: thiE (ACJ9PY_06845).

Pentose phosphate pathway (Pentose phosphate cycle) (module M00004, partly present)
Step 1: beta-D-Glucose 6-phosphate <=> D-Glucono-1,5-lactone 6-phosphate. beta-D-Glucose 6-phosphate + NADP+ <=> D-Glucono-1,5-lactone 6-phosphate + NADPH + H+ (R02736, EC 1.1.1.363, 1.1.1.49). Catalysed by glucose-6-phosphate 1-dehydrogenase: zwf (ACJ9PY_17095). Alternatively: beta-D-Glucose 6-phosphate + NAD+ <=> D-Glucono-1,5-lactone 6-phosphate + NADH + H+ (R10907, EC 1.1.1.363). Catalysed by glucose-6-phosphate 1-dehydrogenase: zwf.
Step 2: D-Glucono-1,5-lactone 6-phosphate <=> 6-Phospho-D-gluconate. Reaction R02035.
Step 3: 6-Phospho-D-gluconate <=> D-Ribulose 5-phosphate. 6-Phospho-D-gluconate + NADP+ <=> D-Ribulose 5-phosphate + CO2 + NADPH + H+ (R01528, EC 1.1.1.44). Catalysed by 6-phosphogluconate dehydrogenase: gnd (ACJ9PY_01970), gndA (ACJ9PY_17105). Alternatively: 6-Phospho-D-gluconate + NAD+ <=> D-Ribulose 5-phosphate + CO2 + NADH + H+ (R10221, EC 1.1.1.343). Catalysed by 6-phosphogluconate dehydrogenase: gnd, gndA.
Step 4: D-Ribulose 5-phosphate <=> D-Xylulose 5-phosphate. Reaction R01529 (rpe), as in step 4 of module M00007.
Step 5: From the product of step 3: D-Ribulose 5-phosphate <=> D-Ribose 5-phosphate. Reaction R01056 (rpiB), as in step 5 of module M00007.
Step 6: D-Ribose 5-phosphate + D-Xylulose 5-phosphate <=> Sedoheptulose 7-phosphate + D-Glyceraldehyde 3-phosphate. Reaction R01641 (ACJ9PY_05105, tkt), as in step 3 of module M00007.
Step 7: Sedoheptulose 7-phosphate + D-Glyceraldehyde 3-phosphate <=> D-Erythrose 4-phosphate + D-Fructose 6-phosphate. Reaction R08575 (fsa), as in step 2 of module M00007.
Step 8: D-Erythrose 4-phosphate + D-Xylulose 5-phosphate <=> D-Fructose 6-phosphate + D-Glyceraldehyde 3-phosphate. Reaction R01067 (ACJ9PY_05105, tkt), as in step 1 of module M00007.
Step 9: D-Fructose 6-phosphate <=> alpha-D-Glucose 6-phosphate. Reaction R13199 (ACJ9PY_24455), as in step 2 of module M00001.
Step 10: alpha-D-Glucose 6-phosphate <=> beta-D-Glucose 6-phosphate (R02739, EC 5.3.1.9). Catalysed by glucose-6-phosphate isomerase: ACJ9PY_24455.

Heme biosynthesis, plants and bacteria, glutamate => heme (module M00121, partly present)
Step 1: L-Glutamate <=> L-Glutamyl-tRNA(Glu). tRNA(Glu) + L-Glutamate + ATP <=> L-Glutamyl-tRNA(Glu) + Diphosphate + AMP (R05578, EC 6.1.1.24). Catalysed by nondiscriminating glutamyl-tRNA synthetase: gltX (ACJ9PY_00590).
Step 2: L-Glutamyl-tRNA(Glu) <=> (S)-4-Amino-5-oxopentanoate. L-Glutamyl-tRNA(Glu) + NADPH + H+ <=> (S)-4-Amino-5-oxopentanoate + tRNA(Glu) + NADP+ (R04109, EC 1.2.1.70). Catalysed by glutamyl-tRNA reductase: hemA (ACJ9PY_18780).
Step 3: (S)-4-Amino-5-oxopentanoate <=> 5-Aminolevulinate. 5-Aminolevulinate <=> (S)-4-Amino-5-oxopentanoate (R02272, EC 5.4.3.8). Catalysed by glutamate-1-semialdehyde 2,1-aminomutase: ACJ9PY_03820.
Step 4: 5-Aminolevulinate <=> Porphobilinogen. 2 5-Aminolevulinate <=> Porphobilinogen + 2 H2O (R00036, EC 4.2.1.24). Catalysed by porphobilinogen synthase: hemB (ACJ9PY_18760).
Step 5: Porphobilinogen <=> Hydroxymethylbilane. 4 Porphobilinogen + H2O <=> Hydroxymethylbilane + 4 Ammonia (R00084, EC 2.5.1.61). Catalysed by hydroxymethylbilane synthase: hemC (ACJ9PY_18770).
Step 6: Hydroxymethylbilane <=> Uroporphyrinogen III. Hydroxymethylbilane <=> Uroporphyrinogen III + H2O (R03165, EC 4.2.1.75). Catalysed by uroporphyrinogen III methyltransferase / synthase: cobA (ACJ9PY_19750).
Step 7: Uroporphyrinogen III <=> Coproporphyrinogen III. Uroporphyrinogen III <=> Coproporphyrinogen III + 4 CO2 (R03197, EC 4.1.1.37). Catalysed by uroporphyrinogen decarboxylase: hemE (ACJ9PY_05920).
Step 8: Coproporphyrinogen III <=> Protoporphyrinogen IX. Coproporphyrinogen III + 2 S-Adenosyl-L-methionine <=> Protoporphyrinogen IX + 2 CO2 + 2 L-Methionine + 2 5'-Deoxyadenosine (R06895, EC 1.3.98.3). Catalysed by oxygen-independent coproporphyrinogen III oxidase: hemW (ACJ9PY_17865).
Step 9: Protoporphyrinogen IX <=> Protoporphyrin. Reaction R03222 or R09489 or R12605.
Step 10: Protoporphyrin <=> Heme. Protoporphyrin + Fe2+ <=> Heme + 2 H+ (R00310, EC 4.98.1.1). Catalysed by protoporphyrin/coproporphyrin ferrochelatase: hemH (ACJ9PY_05925).

Methionine biosynthesis, aspartate => homoserine => methionine (module M00017, partly present)
Step 1: L-Aspartate <=> 4-Phospho-L-aspartate. Reaction R00480 (dapG), as in step 1 of module M00525.
Step 2: 4-Phospho-L-aspartate <=> L-Aspartate 4-semialdehyde. Reaction R02291 (asd), as in step 2 of module M00525.
Step 3: L-Aspartate 4-semialdehyde <=> L-Homoserine. Reaction R01773 or R01775.
Step 4: L-Homoserine <=> O-Succinyl-L-homoserine. Succinyl-CoA + L-Homoserine <=> CoA + O-Succinyl-L-homoserine (R01777, EC 2.3.1.46). Catalysed by homoserine O-succinyltransferase/O-acetyltransferase: metA (ACJ9PY_15270).
Step 5: O-Succinyl-L-homoserine <=> L-Cystathionine. O-Succinyl-L-homoserine + L-Cysteine <=> L-Cystathionine + Succinate (R03260, EC 2.5.1.48). Catalysed by cystathionine gamma-synthase: ACJ9PY_08760.
Step 6: From the product of step 3: L-Homoserine <=> O-Phospho-L-homoserine. ATP + L-Homoserine <=> ADP + O-Phospho-L-homoserine (R01771, EC 2.7.1.39). Catalysed by homoserine kinase: thrB (ACJ9PY_24720).
Step 7: O-Phospho-L-homoserine <=> L-Cystathionine. Reaction R13363.
Step 8: L-Cystathionine <=> L-Homocysteine. L-Cystathionine + H2O <=> L-Homocysteine + Ammonia + Pyruvate (R01286, EC 4.4.1.13). Catalysed by cysteine-S-conjugate beta-lyase: metC (ACJ9PY_05605); cysteine-S-conjugate beta-lyase: ACJ9PY_24510.
Step 9: L-Homocysteine <=> L-Methionine. 5-Methyltetrahydrofolate + L-Homocysteine <=> Tetrahydrofolate + L-Methionine (R00946, EC 2.1.1.13). Catalysed by 5-methyltetrahydrofolate--homocysteine methyltransferase: metH (ACJ9PY_14825). Alternatively: 5-Methyltetrahydropteroyltri-L-glutamate + L-Homocysteine <=> Tetrahydropteroyltri-L-glutamate + L-Methionine (R04405, EC 2.1.1.14). Catalysed by 5-methyltetrahydropteroyltriglutamate--homocysteine methyltransferase: metE (ACJ9PY_03850).

Pyrimidine degradation, uracil => beta-alanine, thymine => 3-aminoisobutanoate (module M00046, partly present)
Step 1: Uracil <=> 5,6-Dihydrouracil. 5,6-Dihydrouracil + NAD+ <=> Uracil + NADH + H+ (R00977, EC 1.3.1.1). Catalysed by dihydropyrimidine dehydrogenase (NAD+) subunit PreA: preA (ACJ9PY_01085).
Step 2: 5,6-Dihydrouracil <=> 3-Ureidopropionate. 5,6-Dihydrouracil + H2O <=> 3-Ureidopropionate (R02269, EC 3.5.2.2). Catalysed by dihydropyrimidinase: hydA (ACJ9PY_01090).
Step 3: 3-Ureidopropionate <=> beta-Alanine. 3-Ureidopropionate + H2O <=> beta-Alanine + CO2 + Ammonia (R00905, EC 3.5.1.6). Catalysed by beta-ureidopropionase / N-carbamoyl-L-amino-acid hydrolase: ACJ9PY_12315.
Step 4: New starting compound: Thymine <=> (R)-5,6-Dihydrothymine. (R)-5,6-Dihydrothymine + NAD+ <=> Thymine + NADH + H+ (R11026, EC 1.3.1.1). Catalysed by dihydropyrimidine dehydrogenase (NAD+) subunit PreA: preA.
Step 5: (R)-5,6-Dihydrothymine <=> (R)-3-Ureidoisobutyrate. (R)-5,6-Dihydrothymine + H2O <=> (R)-3-Ureidoisobutyrate (R03055, EC 3.5.2.2). Catalysed by dihydropyrimidinase: hydA.
Step 6: (R)-3-Ureidoisobutyrate <=> (R)-3-Amino-2-methylpropanoate. (R)-3-Ureidoisobutyrate + H2O <=> (R)-3-Amino-2-methylpropanoate + CO2 + Ammonia (R04666, EC 3.5.1.6). Catalysed by beta-ureidopropionase / N-carbamoyl-L-amino-acid hydrolase: ACJ9PY_12315.

Methylcitrate cycle (module M00982, partly present)
Step 1: Oxaloacetate + Propanoyl-CoA <=> 2-Methylcitrate. 2-Methylcitrate + CoA <=> Propanoyl-CoA + Oxaloacetate + H2O (R00931, EC 2.3.3.5). Catalysed by 2-methylcitrate synthase: citZ.
Step 2: 2-Methylcitrate <=> 2-Methyl-trans-aconitate. Reaction R11263.
Step 3: 2-Methyl-trans-aconitate <=> (Z)-But-2-ene-1,2,3-tricarboxylate. Reaction R11264.
Step 4: (Z)-But-2-ene-1,2,3-tricarboxylate <=> (2S,3R)-3-Hydroxybutane-1,2,3-tricarboxylate. (2S,3R)-3-Hydroxybutane-1,2,3-tricarboxylate <=> (Z)-But-2-ene-1,2,3-tricarboxylate + H2O (R04425, EC 4.2.1.99). Catalysed by aconitate hydratase A / 2-methylisocitrate dehydratase: acnA.
Step 5: (2S,3R)-3-Hydroxybutane-1,2,3-tricarboxylate <=> Succinate. (2S,3R)-3-Hydroxybutane-1,2,3-tricarboxylate <=> Pyruvate + Succinate (R00409, EC 4.1.3.30). Catalysed by isocitrate/methylisocitrate lyase: aceA.
Step 6: Succinate <=> Fumarate. Reaction R02164 (sdhA, sdhB), as in step 5 of module M00011.
Step 7: Fumarate <=> (S)-Malate. Reaction R01082 (fumC), as in step 6 of module M00011.
Step 8: (S)-Malate <=> Oxaloacetate. Reaction R00342 (mdh), as in step 6 of module M00012.

NAD biosynthesis, tryptophan => quinolinate => NAD (module M00912, partly present)
Step 1: L-Tryptophan <=> L-Formylkynurenine. L-Tryptophan + Oxygen <=> L-Formylkynurenine (R00678, EC 1.13.11.11). Catalysed by tryptophan 2,3-dioxygenase: kynA (ACJ9PY_06735), kynA (ACJ9PY_20450).
Step 2: L-Formylkynurenine <=> L-Kynurenine. L-Formylkynurenine + H2O <=> Formate + L-Kynurenine (R01959, EC 3.5.1.9). Catalysed by arylformamidase: kynB (ACJ9PY_06740), kynB (ACJ9PY_20455).
Step 3: L-Kynurenine <=> 3-Hydroxy-L-kynurenine. Reaction R01960.
Step 4: 3-Hydroxy-L-kynurenine <=> 3-Hydroxyanthranilate. 3-Hydroxy-L-kynurenine + H2O <=> 3-Hydroxyanthranilate + L-Alanine (R02668, EC 3.7.1.3). Catalysed by kynureninase: kynU (ACJ9PY_20440).
Step 5: 3-Hydroxyanthranilate <=> 2-Amino-3-carboxymuconate semialdehyde. Reaction R02665.
Step 6: 2-Amino-3-carboxymuconate semialdehyde <=> Quinolinate. Quinolinate + H2O <=> 2-Amino-3-carboxymuconate semialdehyde (R04293). Non-enzymatic.
Step 7: Quinolinate <=> Nicotinate D-ribonucleotide. Nicotinate D-ribonucleotide + Diphosphate + CO2 <=> Quinolinate + 5-Phospho-alpha-D-ribose 1-diphosphate (R03348, EC 2.4.2.19). Catalysed by nicotinate-nucleotide pyrophosphorylase (carboxylating): nadC (ACJ9PY_18590).
Step 8: Nicotinate D-ribonucleotide <=> Deamino-NAD+. Reaction R03005.
Step 9: Deamino-NAD+ <=> NAD+. ATP + Deamino-NAD+ + Ammonia <=> AMP + Diphosphate + NAD+ (R00189, EC 6.3.1.5). Catalysed by NAD+ synthase: nadE (ACJ9PY_11960).

Thiamine biosynthesis, prokaryotes, AIR (+ DXP/glycine) => TMP/TPP (module M00895, partly present)
Step 1: Sulfur-carrier protein <=> Adenylyl-[sulfur-carrier protein]. Sulfur-carrier protein + ATP <=> Adenylyl-[sulfur-carrier protein] + Diphosphate (R07459, EC 2.7.7.73). Catalysed by sulfur carrier protein ThiS adenylyltransferase: ACJ9PY_11105.
Step 2: Adenylyl-[sulfur-carrier protein] <=> Thiocarboxy-[sulfur-carrier protein]. [Enzyme]-S-sulfanylcysteine + Adenylyl-[sulfur-carrier protein] + Reduced acceptor <=> AMP + Thiocarboxy-[sulfur-carrier protein] + [Enzyme]-cysteine + Acceptor (R07461, EC 2.8.1.4). Catalysed by tRNA uracil 4-sulfurtransferase: thiI (ACJ9PY_19505).
Step 3: New starting compound: Glycine <=> Iminoglycine. Glycine + Oxygen <=> Iminoglycine + Hydrogen peroxide (R07463, EC 1.4.3.19). Catalysed by glycine oxidase: thiO (ACJ9PY_11090).
Step 4: 1-Deoxy-D-xylulose 5-phosphate + Iminoglycine + Thiocarboxy-[sulfur-carrier protein] <=> 2-[(2R,5Z)-2-Carboxy-4-methylthiazol-5(2H)-ylidene]ethyl phosphate. Reaction R10247.
Step 5: 2-[(2R,5Z)-2-Carboxy-4-methylthiazol-5(2H)-ylidene]ethyl phosphate <=> 2-(2-Carboxy-4-methylthiazol-5-yl)ethyl phosphate. Reaction R09977.
Step 6: New starting compound: Aminoimidazole ribotide <=> 4-Amino-2-methyl-5-(phosphooxymethyl)pyrimidine. Aminoimidazole ribotide + S-Adenosyl-L-methionine <=> 4-Amino-2-methyl-5-(phosphooxymethyl)pyrimidine + 5'-Deoxyadenosine + L-Methionine + Formate + CO (R03472, EC 4.1.99.17). Catalysed by phosphomethylpyrimidine synthase: thiC (ACJ9PY_04110).
Step 7: 4-Amino-2-methyl-5-(phosphooxymethyl)pyrimidine <=> 4-Amino-5-hydroxymethyl-2-methylpyrimidine diphosphate. Reaction R04509.
Step 8: 4-Amino-5-hydroxymethyl-2-methylpyrimidine diphosphate + 2-(2-Carboxy-4-methylthiazol-5-yl)ethyl phosphate <=> Thiamin monophosphate. 4-Amino-5-hydroxymethyl-2-methylpyrimidine diphosphate + 2-(2-Carboxy-4-methylthiazol-5-yl)ethyl phosphate <=> Thiamin monophosphate + Diphosphate + CO2 (R10712, EC 2.5.1.3). Catalysed by thiamine-phosphate pyrophosphorylase: thiE.
Step 9: Thiamin monophosphate <=> Thiamin diphosphate. Reaction R00617.

Guanine ribonucleotide biosynthesis, IMP => GDP,GTP (module M00050, partly present)
Step 1: IMP <=> Xanthosine 5'-phosphate. Reaction R01130.
Step 2: Xanthosine 5'-phosphate <=> GMP. ATP + Xanthosine 5'-phosphate + Ammonia <=> AMP + Diphosphate + GMP (R01230, EC 6.3.5.2). Catalysed by GMP synthase (glutamine-hydrolysing): guaA (ACJ9PY_02095). Alternatively: ATP + Xanthosine 5'-phosphate + L-Glutamine + H2O <=> AMP + Diphosphate + GMP + L-Glutamate (R01231, EC 6.3.5.2). Catalysed by GMP synthase (glutamine-hydrolysing): guaA.
Step 3: GMP <=> GDP. ATP + GMP <=> ADP + GDP (R00332, EC 2.7.4.8). Catalysed by guanylate kinase: gmk (ACJ9PY_07985).
Step 4: GDP <=> GTP. ATP + GDP <=> ADP + GTP (R00330, EC 2.7.4.6). Catalysed by nucleoside-diphosphate kinase: ndk.

Deoxyribonucleotide biosynthesis, ADP/GDP/CDP/UDP => dATP/dGTP/dCTP/dUTP (module M00053, partly present)
Step 1: ADP <=> dADP. Reaction R02017.
